target_model_Cluster24_nrps (kaist-sbml/gem): Pyruvate Metabolism
Organism: an organism or community that the file does not name
7 reactions and 16 genes.

1. acetate kinase, EC 2.7.2.1, 2.7.2.15
   Acetate + ATP <=> ADP + Acetyl phosphate  (cytoplasm)
   Genes: SVEN_RS25185

2. phosphotransacetylase, EC 2.3.1.8
   Phosphate + Acetyl-CoA <=> CoA + Acetyl phosphate  (cytoplasm)
   Genes: SVEN_RS25190

3. acetyl-CoA synthetase, EC 6.2.1.1
   Acetate + ATP + CoA => AMP + Acetyl-CoA + Diphosphate  (cytoplasm)
   Genes: SVEN_RS04770 or SVEN_RS28805 or SVEN_RS33545 or SVEN_RS16485

4. alcohol dehydrogenase (ethanol), EC 1.1.1.1, 1.1.1.71
   NAD+ + Ethanol <=> NADH + Acetaldehyde + H+  (cytoplasm)
   Genes: SVEN_RS22880 or SVEN_RS33560 or SVEN_RS06235 or SVEN_RS24570

5. alcohol dehydrogenase (ethanol, NADP), EC 1.1.1.1, 1.1.1.184, 1.1.1.2
   NADP+ + Ethanol <=> NADPH + H+ + Acetaldehyde  (cytoplasm)
   Genes: SVEN_RS22880

6. D-lactate dehydrogenase, EC 1.1.1.28
   NAD+ + D-Lactate <=> NADH + Pyruvate + H+  (cytoplasm)
   Genes: SVEN_RS25750 or SVEN_RS17355 or SVEN_RS08745

7. pyruvate carboxylase, EC 6.4.1.1
   ATP + Pyruvate + Bicarbonate => Phosphate + ADP + H+ + Oxaloacetate  (cytoplasm)
   Genes: SVEN_RS22800 or SVEN_RS20800 or SVEN_RS12630

Genes: SVEN_RS25185, SVEN_RS04770, SVEN_RS28805, SVEN_RS33545, SVEN_RS16485, SVEN_RS22880, SVEN_RS33560, SVEN_RS06235, SVEN_RS24570, SVEN_RS25750, SVEN_RS17355, SVEN_RS08745, SVEN_RS22800, SVEN_RS20800, SVEN_RS12630, SVEN_RS25190